One subsystem of Lactobacillus ruminis SPM0211 (Tjmoutinho/Lactobacillus), a genome-scale metabolic model of Ligilactobacillus ruminis SPM0211: 16 reactions and 15 genes.
The model file names no subsystems; reactions are grouped by the subsystem or pathway that their identifiers have in BiGG, VMH, KEGG or MetaCyc, so a group may be only a fragment of its pathway.

1. UDPglucose 4-epimerase, EC 5.1.3.2
   UDP-glucose ⇌ UDP-galactose  (cytosol)
   Genes: 1040964_._3_._peg_._958

2. UDP-D-galactopyranose furanomutase, EC 5.4.99.9
   UDP-galactose ⇌ UDP-D-galacto-1,4-furanose  (cytosol)
   Genes: 1040964_._3_._peg_._1372

3. UTP:alpha-D-galactose-1-phosphate uridylyltransferase, EC 2.7.7.10
   UTP + D-Galactose 1-phosphate ⇌ PPi + UDP-galactose  (cytosol)
   Genes: 1040964_._3_._peg_._14

4. a-galactosidase (stachyose), EC 3.2.1.22
   H2O + Stachyose → Galactose + Melitose  (cytosol)
   Genes: 1040964_._3_._peg_._859

5. melibiose galactohydrolase, EC 3.2.1.22
   H2O + Melibiose ⇌ D-Glucose + Galactose  (cytosol)
   Genes: 1040964_._3_._peg_._859

6. ATP:D-galactose 1-phosphotransferase, EC 2.7.1.6
   ATP + Galactose ⇌ ADP + H+ + D-Galactose 1-phosphate  (cytosol)
   Genes: 1040964_._3_._peg_._13

7. Raffinose galactohydrolase, EC 3.2.1.22
   H2O + Melitose → Sucrose + Galactose  (cytosol)
   Genes: 1040964_._3_._peg_._859

8. sucrose glucohydrolase, EC 3.2.1.10, 3.2.1.20, 3.2.1.48
   H2O + Sucrose → D-Glucose + D-Fructose  (cytosol)
   Genes: 1040964_._3_._peg_._736

9. Lactose 6-phosphate 6-phosphogalactohydrolase, EC 3.2.1.85
   H2O + Lactose-6-phosphate → beta-D-Glucose + 6-Phospho-D-galactose  (cytosol)
   Genes: 1040964_._3_._peg_._793

10. D-Galactose 6-phosphate ketol-isomerase, EC 5.3.1.26
   6-Phospho-D-galactose ⇌ D-Tagatose 6-phosphate  (cytosol)
   Genes: 1040964_._3_._peg_._803 or 1040964_._3_._peg_._804

11. UTP:D-Tagatose 6-phosphate 1-phosphotransferase, EC 2.7.1.11
   UTP + D-Tagatose 6-phosphate ⇌ UDP + H+ + D-Tagatose 1,6-biphosphate  (cytosol)
   Genes: 1040964_._3_._peg_._1458 or 1040964_._3_._peg_._74

12. CTP:D-Tagatose 6-phosphate 1-phosphotransferase, EC 2.7.1.11
   CTP + D-Tagatose 6-phosphate ⇌ H+ + CDP + D-Tagatose 1,6-biphosphate  (cytosol)
   Genes: 1040964_._3_._peg_._1458 or 1040964_._3_._peg_._74

13. ATP:D-tagatose-6-phosphate 1-phosphotransferase, EC 2.7.1.11, 2.7.1.144, 2.7.1.56
   ATP + D-Tagatose 6-phosphate ⇌ ADP + H+ + D-Tagatose 1,6-biphosphate  (cytosol)
   Genes: (1040964_._3_._peg_._1427 and 1040964_._3_._peg_._798) or 1040964_._3_._peg_._391 or (1040964_._3_._peg_._1458 or 1040964_._3_._peg_._74) or 1040964_._3_._peg_._13

14. ITP:D-Tagatose 6-phosphate 1-phosphotransferase, EC 2.7.1.11
   ITP + D-Tagatose 6-phosphate ⇌ H+ + IDP + D-Tagatose 1,6-biphosphate  (cytosol)
   Genes: 1040964_._3_._peg_._1458 or 1040964_._3_._peg_._74

15. D-tagatose 1,6-bisphosphate D-glyceraldehyde-3-phosphate-lyase (glycerone-phosphate-forming), EC 4.1.2.40
   D-Tagatose 1,6-biphosphate ⇌ Glycerone-phosphate + Glyceraldehyde3-phosphate  (cytosol)
   Genes: 1040964_._3_._peg_._805

16. rxn03838, EC 3.2.1.22
   H2O + Manninotriose → Galactose + Melibiose  (cytosol)
   Genes: 1040964_._3_._peg_._859

Subsystem: Galactose metabolism